Cardiolipin Biosynthesis CL(22:6(4Z,7Z,10Z,13Z,16Z,19Z)/18:2(9Z,12Z)/20:2(11Z,14Z)/18:0) (SMP0325742)

Organism: Mus musculus
Category: Metabolite Pathway / Metabolic

Summary
Cardiolipin (CL) is an important component of the inner mitochondrial membrane where it constitutes about 20% of the total lipid composition. It is essential for the optimal function of numerous enzymes that are involved in mitochondrial energy metabolism (Wikipedia). Cardiolipin biosynthesis occurs mainly in the mitochondria, but there also exists an alternative synthesis route for CDP-diacylglycerol that takes place in the endoplasmic reticulum. This second route may supplement this pathway. All membrane-localized enzymes are coloured dark green in the image. First, dihydroxyacetone phosphate (or glycerone phosphate) from glycolysis is used by the cytosolic enzyme glycerol-3-phosphate dehydrogenase [NAD(+)] to synthesize sn-glycerol 3-phosphate. Second, the mitochondrial outer membrane enzyme glycerol-3-phosphate acyltransferase esterifies an acyl-group to the sn-1 position of sn-glycerol 3-phosphate to form 1-acyl-sn-glycerol 3-phosphate (lysophosphatidic acid or LPA). Third, the enzyme 1-acyl-sn-glycerol-3-phosphate acyltransferase converts LPA into phosphatidic acid (PA or 1,2-diacyl-sn-glycerol 3-phosphate) by esterifying an acyl-group to the sn-2 position of the glycerol backbone. PA is then transferred to the inner mitochondrial membrane to continue cardiolipin synthesis. Fourth, magnesium-dependent phosphatidate cytidylyltransferase catalyzes the conversion of PA into CDP-diacylglycerol. Fifth, CDP-diacylglycerol--glycerol-3-phosphate 3-phosphatidyltransferase synthesizes phosphatidylglycerophosphate (PGP). Sixth, phosphatidylglycerophosphatase and protein-tyrosine phosphatase dephosphorylates PGP to form phosphatidylglycerol (PG). Last, cardiolipin synthase catalyzes the synthesis of cardiolipin by transferring a phosphatidyl group from a second CDP-diacylglycerol to PG. It requires a divalent metal cation cofactor.

Proteins
Glycerol-3-phosphate dehydrogenase [NAD(+)], cytoplasmic (Gpd1, P13707); Glycerol-3-phosphate dehydrogenase [NAD(+)], cytoplasmic (Gpd1, Q5DTS5); 1-Acyl-sn-glycerol-3-phosphate acyltransferase epsilon (Agpat5, Q9D1E8); 1-acyl-sn-glycerol-3-phosphate acyltransferase epsilon (Agpat5, Q8CGN6); Phosphatidate cytidylyltransferase 2 (Cds2, Q99L43); Phosphatidate cytidylyltransferase 2 (Cds2, Q6NSU1); CDP-diacylglycerol--glycerol-3-phosphate 3-phosphatidyltransferase, mitochondrial (Pgs1, Q8BHF7); CDP-diacylglycerol--glycerol-3-phosphate 3-phosphatidyltransferase, mitochondrial (Pgs1, Q8R4R7); Phosphatidylglycerophosphatase and protein-tyrosine phosphatase 1 (Ptpmt1, Q66GT5); Phosphatidylglycerophosphatase and protein-tyrosine phosphatase 1 (Ptpmt1, Q9D622); Glycerol-3-phosphate acyltransferase; Cardiolipin synthase

Genes in the diagram
Gpam, Crls1

Metabolites
CDP-DG(22:6(4Z,7Z,10Z,13Z,16Z,19Z)/18:2(9Z,12Z)); Coenzyme A; Cytidine monophosphate; Cytidine triphosphate; Dihydroxyacetone phosphate; Docosahexaenoyl-CoA; Glycerol 3-phosphate; Hydrogen Ion; Linoleoyl-CoA; LysoPA(22:6(4Z,7Z,10Z,13Z,16Z,19Z)/0:0); NAD; NADH; PA(22:6(4Z,7Z,10Z,13Z,16Z,19Z)/18:2(9Z,12Z)); PG(16:0/16:0); PGP(22:6(4Z,7Z,10Z,13Z,16Z,19Z)/18:2(9Z,12Z)); Phosphate; Pyrophosphate; Water

Reactions among these elements
1. Dihydroxyacetone phosphate + NADH => Glycerol 3-phosphate + NAD; catalysed by Glycerol-3-phosphate dehydrogenase [NAD(+)], cytoplasmic (Gpd1)
2. Docosahexaenoyl-CoA + Glycerol 3-phosphate => Coenzyme A + LysoPA(22:6(4Z,7Z,10Z,13Z,16Z,19Z)/0:0); catalysed by Glycerol-3-phosphate acyltransferase (Gpam)
3. LysoPA(22:6(4Z,7Z,10Z,13Z,16Z,19Z)/0:0) + Linoleoyl-CoA => PA(22:6(4Z,7Z,10Z,13Z,16Z,19Z)/18:2(9Z,12Z)) + Coenzyme A; catalysed by 1-Acyl-sn-glycerol-3-phosphate acyltransferase epsilon (Agpat5)
4. Cytidine triphosphate + PA(22:6(4Z,7Z,10Z,13Z,16Z,19Z)/18:2(9Z,12Z)) => Pyrophosphate + CDP-DG(22:6(4Z,7Z,10Z,13Z,16Z,19Z)/18:2(9Z,12Z)); catalysed by Phosphatidate cytidylyltransferase 2 (Cds2)
5. CDP-DG(22:6(4Z,7Z,10Z,13Z,16Z,19Z)/18:2(9Z,12Z)) + Glycerol 3-phosphate => PGP(22:6(4Z,7Z,10Z,13Z,16Z,19Z)/18:2(9Z,12Z)) + Cytidine monophosphate; catalysed by CDP-diacylglycerol--glycerol-3-phosphate 3-phosphatidyltransferase, mitochondrial (Pgs1)

References
PMID 3027100, PMID 3755721, PMID 3015943, PMID 1721057, PMID 16682971, PMID 16141072